One subsystem of AGORA2 Streptococcus pneumoniae NorthCarolina6A 23, a genome-scale metabolic model of Streptococcus pneumoniae NorthCarolina6A 23, version 2.01: 13 reactions and 17 genes.

1. N-Acetylneuraminate lyase, EC 4.1.3.3
   N-acetylneuraminate => N-acetyl-D-mannosamine + Pyruvate  (cytosol)
   Genes: SPAR146_RS11475 or SPAR146_RS09950

2. N-Acetyl-D-Mannosamine Kinase, EC 2.7.1.60
   N-acetyl-D-mannosamine + ATP => N-acetyl-D-mannosamine 6-phosphate(2-) + ADP + H+  (cytosol)
   Genes: SPAR146_RS11470 or SPAR146_RS09925 or SPAR146_RS14060

3. N-acetylmannosamine 6-phosphate epimerase, EC 5.1.3.9
   N-acetyl-D-mannosamine 6-phosphate(2-) <=> N-acetyl-D-glucosamine 6-phosphate(2-)  (cytosol)
   Genes: SPAR146_RS11510

4. N-Acetylglucosamine-6-Phosphate Deacetylase, EC 3.5.1.25
   N-acetyl-D-glucosamine 6-phosphate(2-) + H2O => Acetate + D-Glucosamine 6-phosphate  (cytosol)
   Genes: SPAR146_RS13435

5. Glucosamine-6-Phosphate Deaminase, EC 3.5.99.6
   D-Glucosamine 6-phosphate + H2O => D-Fructose 6-phosphate + Ammonium  (cytosol)
   Genes: SPAR146_RS10325

6. Glutamine-Fructose-6-Phosphate Transaminase, EC 2.6.1.16
   D-Fructose 6-phosphate + L-glutamine => D-Glucosamine 6-phosphate + L-glutamate  (cytosol)
   Genes: 760887.3.313.peg

7. Hexosaminidase, EC 3.2.1.52
   N,N-diacetylchitobiose + H2O <=> 2 N-acetyl-D-glucosamine  (cytosol)
   Genes: SPAR146_RS04090

8. CMP Sialic Acid Synthase, EC 2.7.7.43
   N-acetylneuraminate + CTP => CMP-N-acetyl-beta-neuraminate(2-) + Diphosphate  (cytosol)
   Genes: SPAR146_RS10425

9. UDP-N-Acetylglucosamine Diphosphorylase, EC 2.7.7.23
   N-Acetyl-D-glucosamine 1-phosphate + H+ + UTP => Diphosphate + UDP-N-acetyl-alpha-D-glucosamine(2-)  (cytosol)
   Genes: 760887.3.1025_5_4.peg

10. UDP-N-acetylglucosamine 2-epimerase, EC 5.1.3.14
   UDP-N-acetyl-alpha-D-glucosamine(2-) <=> UDP-N-acetyl-D-mannosamine  (cytosol)

11. beta-1,4-N-acetylmannosaminyltransferase, EC 2.4.1.187
   UDP-N-acetyl-D-mannosamine + Undecaprenyl diphospho N-acetyl-glucosamine <=> N-Acetyl-beta-D-mannosaminyl-1,4-N-acetyl-D- glucosaminyldiphosphoundecaprenol + H+ + UDP  (cytosol)

12. UDP-N-Acetylglucosamine 4-Epimerase, EC 5.1.3.7
   UDP-N-acetyl-alpha-D-glucosamine(2-) <=> UDP-N-acetyl-D-galactosamine(2-)  (cytosol)
   Genes: SPAR146_RS11195 or SPAR146_RS12340 or SPAR146_RS12155

13. UDP-N-acetylglucosamine 1-carboxyvinyltransferase (EC 2.5.1.7)
   Phosphoenolpyruvate + UDP-N-acetyl-alpha-D-glucosamine(2-) <=> phosphate + UDP-N-acetyl-3-O-(1-carboxyvinyl)-D-glucosamine  (cytosol)
   Genes: SPAR146_RS08850 or SPAR146_RS12960

Subsystem: Aminosugar metabolism